EMBL GEMs Colibacter massiliensis Marseille P2911: genome-scale metabolic model of Colibacter massiliensis Marseille P2911
Built automatically with CarveMe from the RefSeq genome (Machado et al. 2018, PMID 30192979).

The model has 1135 reactions, 901 metabolites and 428 genes. Metabolites by compartment: cytosol 652, extracellular space 127, periplasm 122.
The model file names no subsystems; reactions are grouped by the subsystem or pathway that their identifiers have in BiGG, VMH, KEGG or MetaCyc, so a group may be only a fragment of its pathway.

Subsystems (reactions, genes):
- Exchange and demand reactions: 125, 0
- Cell Envelope Biosynthesis: 106, 31
- Cofactor and Prosthetic Group Biosynthesis: 79, 55
- Glycerophospholipid metabolism: 77, 9
- Nucleotide Salvage Pathway: 75, 28
- Transport, Inner Membrane: 65, 25
- Transport: 58, 55
- Lipopolysaccharide Biosynthesis / Recycling: 54, 22
- Membrane Lipid Metabolism: 40, 10
- Alternate Carbon Metabolism: 38, 34
- Transport, extracellular: 32, 14
- Transport, Outer Membrane Porin: 30, 1
- Inorganic Ion Transport and Metabolism: 25, 9
- Murein Recycling: 22, 5
- Purine and Pyrimidine Biosynthesis: 22, 22
- Tyrosine, Tryptophan, and Phenylalanine Metabolism: 18, 22
- Arginine and proline metabolism: 16, 11
- Glycolysis / Gluconeogenesis: 14, 18
- Reactions with no subsystem: 11, 9
- Folate Metabolism: 11, 6
- Cysteine Metabolism: 10, 6
- Methionine Metabolism: 10, 8
- Threonine and Lysine Metabolism: 10, 10
- Histidine metabolism: 10, 10
- Pyruvate metabolism: 9, 11
- Murein Biosynthesis: 9, 4
- Citric Acid Cycle: 8, 5
- Transport, Outer Membrane: 7, 4
- Pentose phosphate pathway: 7, 6
- 4 hydroxyphenylacetate catabolism: 6, 2
- Oxidative Phosphorylation: 6, 3
- Alanine and Aspartate Metabolism: 5, 6
- Amino acids and related molecules: 5, 4
- Methylglyoxal Metabolism: 4, 3
- Fatty acid synthesis: 4, 2
- Pyrimidine metabolism: 4, 4
- Glutamate metabolism: 4, 3
- Valine, leucine, and isoleucine metabolism: 4, 2
- Lipids: 3, 4
- Riboflavin metabolism: 3, 3
- Vitamins and Cofactor Biosynthesis: 3, 3
- Lysine biosynthesis: 3, 1
- Nucleotide Metabolism: 3, 3
- Aromatic Compound degradation: 3, 1
- Putative Transporters: 3, 2
- Mannan Metabolism: 3, 0
- Anaplerotic Reactions: 3, 4
- Central Metabolism: 3, 2
- Glycine and Serine Metabolism: 3, 7
- PHAs Metabolism: 2, 0
- Butanoate metabolism: 2, 0
- Tyrosine metabolism: 2, 1
- Fatty Acid Degradation: 2, 2
- Carbohydrates and related molecules: 2, 2
- Folate biosynthesis: 2, 2
- Fatty acid activation: 2, 0
- Wood Ljungadhl Pathway: 2, 1
- Energy Metabolism: 2, 1
- Glyoxylate and dicarboxylate metabolism: 2, 2
- Nitrite metabolism: 2, 2
- Glycine, serine, alanine, and threonine metabolism: 2, 2
- Redox Metabolism: 2, 1
- NAD Metabolism: 2, 2
- Biomass and maintenance functions: 2, 3
- TCA cycle: 2, 2
- Gluconeogenesis: 2, 1
- Benzoate degradation: 1, 1
- Nucleotides: 1, 1
- Thiamine metabolism: 1, 1
- IMP Biosynthesis: 1, 1
- Phenylalanine, tyrosine and tryptophan biosynthesis: 1, 0
- ATP-driven transport: 1, 3
- Glycerolipid metabolism: 1, 1
- Phenylacetyl-CoA pathway: 1, 0
- Fatty Acid Metabolism: 1, 0
- Glyoxylate Metabolism: 1, 0
- Glutathione metabolism: 1, 1
- Citrate cycle (TCA cycle): 1, 1
- Fatty acid elongation: 1, 2
- Nicotinate and nicotinamide metabolism: 1, 1
- Nitrogen metabolism: 1, 0
- Nitrate Reduction Pathway: 1, 0
- Amino Acid Metabolism: 1, 1
- Photorespiration/Glyoxylate Degredation: 1, 1
- Sulfur metabolism: 1, 0
- Phenylalanine metabolism: 1, 0
- Respiration: 1, 1
- Vitamin B6 metabolism: 1, 1
- Raffinose Metabolism: 1, 1
- FUM transport: 1, 0
- SUC transport: 1, 0
- Cofactor and Prosthetic Group Metabolism: 1, 1
- Tryptophan metabolism: 1, 3
- Aminosugar metabolism: 1, 1

Biomass reaction Biomass reaction: 0.000215957 10-Formyltetrahydrofolate + 0.497466 L-Alanine + 0.000215957 S-Adenosyl-L-methionine + 0.286451 L-Arginine + 0.233442 L-Asparagine + 0.233442 L-Aspartate + 52.4155 ATP + 0.00504062 Calcium + 0.00504062 Chloride + 0.000557809 Coenzyme A + 9.68419e-05 Co2+ + 0.129292 CTP + 0.000686609 Cu2+ + 0.0886878 L-Cysteine + 0.0253397 DATP + 0.0261638 DCTP + 0.0261638 DGTP + 0.0253397 DTTP + 0.000215957 Flavin adenine dinucleotide oxidized + 0.00650293 Fe2+ + 0.00756142 Fe3+ + 0.254849 L-Glutamine + 0.254849 L-Glutamate + 0.59329 Glycine + 0.208303 GTP + 47.0666 H2O + 0.0917461 L-Histidine + 0.281354 L-Isoleucine + 0.189029 Potassium + 0.436303 L-Leucine + 0.332324 L-Lysine + 0.148832 L-Methionine + 0.00840103 Magnesium + 0.000215957 5,10-Methylenetetrahydrofolate + 0.000669178 Mn2+ + 9.68419e-05 Menaquinol 8 + 0.00177318 Nicotinamide adenine dinucleotide + 0.000432883 Nicotinamide adenine dinucleotide phosphate + 0.179414 L-Phenylalanine + 0.214074 L-Proline + 0.000215957 Pyridoxal 5'-phosphate + 0.000215957 Riboflavin + 0.208977 L-Serine + 0.004201 Sulfate + 0.000215957 5,6,7,8-Tetrahydrofolate + 0.000215957 Thiamine diphosphate + 0.245675 L-Threonine + 0.0550478 L-Tryptophan + 0.133541 L-Tyrosine + 0.0968419 Undecaprenyl-diphospho-N-acetylmuramoyl-(N-acetylglucosamine)-L-ala-D-glu-meso-2,6-diaminopimeloyl-D-ala-D-ala + 0.139553 UTP + 0.409798 L-Valine + 0.000330231 Zinc => 52.2462 ADP + 52.2462 H+ + 52.242 Phosphate + 0.749462 Diphosphate